One subsystem of AGORA2 Klebsiella pneumoniae subsp pneumoniae ST258 K28BO, a genome-scale metabolic model of Klebsiella pneumoniae subsp pneumoniae ST258 K28BO, version 2.01: 31 reactions and 74 genes.
Reactions are grouped by the subsystem they have in other AGORA2 strains.

reaction | equation | compartment | EC | gene rule | PMID
Deoxyribokinase | ATP + 2-deoxy-D-ribose => 2-deoxy-D-ribose 5-phosphate(2-) + ADP + H+ | cytoplasm | 2.7.1.15 | WP_004153884.1 or WP_002886941.1 or BN427_RS17890 or BN427_RS02985 or BN427_RS25885 or WP_002882537.1 or BN427_RS17650 | -
2-Deoxy-D-ribose-5-phosphate acetaldehyde-lyase | 2-deoxy-D-ribose 5-phosphate(2-) <=> Acetaldehyde + Glyceraldehyde 3-phosphate | cytoplasm | 4.1.2.4 | BN427_RS09795 or BN427_RS25270 | -
Transaldolase | Glyceraldehyde 3-phosphate + Sedoheptulose 7-phosphate <=> D-Erythrose 4-phosphate + D-Fructose 6-phosphate | cytoplasm | 2.2.1.2 | WP_002887897.1 or BN427_RS11420 or WP_002913732.1 or BN427_RS06980 or BN427_RS09660 or WP_004151180.1 or WP_002915043.1 | -
Sedoheptulose 1,7-bisphosphate D-glyceraldehyde-3-phosphate-lyase | Sedoheptulose 1,7-bisphosphate <=> Dihydroxyacetone phosphate + D-Erythrose 4-phosphate | cytoplasm | 4.1.2.13 | BN427_RS20285 or BN427_RS17895 or BN427_RS12765 | -
Transketolase | D-Erythrose 4-phosphate + D-xylulose 5-phosphate(2-) <=> D-Fructose 6-phosphate + Glyceraldehyde 3-phosphate | cytoplasm | 2.2.1.1 | WP_002895757.1 or BN427_RS20270 or WP_002893604.1 or WP_002895753.1 or WP_002916513.1 or WP_002893603.1 or BN427_RS11415 or WP_002913734.1 or BN427_RS03530 or BN427_RS05995 or BN427_RS03535 or BN427_RS06000 | -
D-xylulose-5-phosphate:thiamin diphosphate glycolaldehydetransferase | H+ + Thiamine diphosphate + D-xylulose 5-phosphate(2-) <=> alpha,beta-Dihydroxyethyl-ThDP + Glyceraldehyde 3-phosphate | cytoplasm | - | WP_002891360.1 | -
Transketolase | alpha-D-Ribose 5-phosphate + D-xylulose 5-phosphate(2-) <=> Glyceraldehyde 3-phosphate + Sedoheptulose 7-phosphate | cytoplasm | 2.2.1.1 | BN427_RS11415 or WP_002913734.1 or WP_002893603.1 or WP_002895753.1 or WP_002916513.1 or BN427_RS20270 or WP_002893604.1 or WP_002895757.1 or BN427_RS03530 or BN427_RS05995 or BN427_RS03535 or BN427_RS06000 | -
ATPSedoheptulose 7-phosphate 1-phosphotransferase | ATP + Sedoheptulose 7-phosphate => ADP + H+ + Sedoheptulose 1,7-bisphosphate | cytoplasm | 2.7.1.11 | BN427_RS07220 or BN427_RS07070 | -
2-Deoxy-D-Ribose 1-Phosphate 1, 5-Phosphomutase Ec:5.4.2.7 | 2-Deoxy-D-ribose 1-phosphate <=> 2-deoxy-D-ribose 5-phosphate(2-) | cytoplasm | 5.4.2.7 | BN427_RS09785 or WP_004151380.1 or BN427_RS13550 | -
D-Glucono-1,5-lactone lactonohydrolase | Gluconolactone + H2O <=> D-gluconate + H+ | cytoplasm | 3.1.1.17 | WP_002914112.1 | -
gluconate 2-dehydrogenase (acceptor) | FAD + D-gluconate => 2-Dehydro-D-gluconate + FADH2 | cytoplasm | 1.1.99.3 | BN427_RS19130 or BN427_RS19125 or BN427_RS19135 | -
D-gluconate:NAPD oxidoreductase | D-gluconate + NADP+ <=> 2-Dehydro-D-gluconate + H+ + NADPH | cytoplasm | 1.1.1.215 | WP_002908285.1 or WP_002908287.1 | -
Gluconate dehydratase | D-gluconate => 2-Dehydro-3-deoxy-D-gluconate + H2O | cytoplasm | 4.2.1.39 | WP_002917960.1 | -
gluconokinase | ATP + D-gluconate => 6-Phospho-D-gluconate + ADP + H+ | cytoplasm | 2.7.1.12 | WP_002920775.1 or BN427_RS23380 or WP_002920775.1 or BN427_RS23380 | -
6-phosphogluconate dehydratase | 6-Phospho-D-gluconate => 2-Dehydro-3-deoxy-D-gluconate 6-phosphate + H2O | cytoplasm | 4.2.1.12 | WP_002911425.1 or BN427_RS02480 | -
2-dehydro-3-deoxy-phosphogluconate aldolase | 2-Dehydro-3-deoxy-D-gluconate 6-phosphate => Glyceraldehyde 3-phosphate + Pyruvate | cytoplasm | 4.1.2.14 | - | -
Phosphogluconate Dehydrogenase | 6-Phospho-D-gluconate + NADP+ => CO2 + NADPH + D-ribulose 5-phosphate(2-) | cytoplasm | 1.1.1.351, 1.1.1.44 | BN427_RS04700 | -
Ribulose 5-Phosphate 3-Epimerase | D-ribulose 5-phosphate(2-) <=> D-xylulose 5-phosphate(2-) | cytoplasm | 5.1.3.1 | BN427_RS25280 or BN427_RS23605 or BN427_RS01445 or WP_002920259.1 or BN427_RS04720 or WP_004152484.1 | -
Ribose-5-Phosphate Isomerase | alpha-D-Ribose 5-phosphate <=> D-ribulose 5-phosphate(2-) | cytoplasm | 5.3.1.6 | BN427_RS20310 or WP_002916495.1 | -
phosphogluconate dehydrogenase, NAD-dependent | 6-Phospho-D-gluconate + NAD+ => CO2 + NADH + D-ribulose 5-phosphate(2-) | cytoplasm | - | BN427_RS04700 | -
beta-D-Glucose-6-phosphateNADP+ 1-oxoreductase | beta-D-glucose 6-phosphate + NADP+ <=> 6-phospho-D-glucono-1,5-lactone + H+ + NADPH | cytoplasm | 1.1.1.49 | BN427_RS02475 or WP_002911427.1 | -
6-Phosphogluconolactonase | 6-phospho-D-glucono-1,5-lactone + H2O => 6-Phospho-D-gluconate + H+ | cytoplasm | 3.1.1.31 | BN427_RS17330 or WP_002895166.1 or WP_002886900.1 | -
glucose 6-phosphate dehydrogenase | D-Glucose 6-phosphate + NADP+ => 6-phospho-D-glucono-1,5-lactone + H+ + NADPH | cytoplasm | - | BN427_RS02475 or WP_002911427.1 | -
Glucose dehydrogenase (ubiquinone-8 as acceptor), periplasmatic | D-glucose [periplasm] + H2O [periplasm] + Ubiquinone-8 [cytoplasm] => D-gluconate [periplasm] + H+ [periplasm] + Ubiquinol-8 [cytoplasm] | several | - | - | -
ATP:Sedoheptulose 1-Phosphotransferase | Sedoheptulose + ATP <=> Sedoheptulose 1-phosphate + ADP + H+ | cytoplasm | 2.7.1.3 | BN427_RS20240 | -
Phosphopentomutase | alpha-D-Ribose 1-phosphate <=> alpha-D-Ribose 5-phosphate | cytoplasm | 5.4.2.-, 5.4.2.2, 5.4.2.7 | BN427_RS09785 or WP_004151380.1 or BN427_RS13550 | -
Phosphoribosylpyrophosphate Synthetase | ATP + alpha-D-Ribose 5-phosphate <=> AMP + H+ + 5-Phospho-alpha-D-ribose 1-diphosphate | cytoplasm | 2.7.6.1 | BN427_RS16905 or WP_002910407.1 or WP_002915217.1 | -
Ribokinase | ATP + D-ribose => ADP + H+ + alpha-D-Ribose 5-phosphate | cytoplasm | 2.7.1.15 | BN427_RS25885 or BN427_RS02985 or BN427_RS17650 or WP_002882537.1 or WP_002886941.1 or WP_004153884.1 or BN427_RS17890 | -
D-Ribulokinase | ATP + D-ribulose => ADP + H+ + D-ribulose 5-phosphate(2-) | cytoplasm | 2.7.1.47 | BN427_RS10765 or WP_002888368.1 or WP_002912697.1 or BN427_RS12775 or WP_004233269.1 or BN427_RS12755 | -
L-ribulokinase (L-ribulose) | ATP + L-Ribulose => ADP + H+ + L-Ribulose 5-phosphate | cytoplasm | 2.7.1.16 | WP_002912697.1 or BN427_RS10765 or WP_002888368.1 | -
Xylulokinase | ATP + D-xylulose => ADP + H+ + D-xylulose 5-phosphate(2-) | cytoplasm | 2.7.1.17 | BN427_RS25265 or BN427_RS06190 | -

Subsystem: Pentose phosphate pathway